Glyoxylate and dicarboxylate metabolism in an organism or community that the file does not name
Subsystem of SRR9219833.asm1 (Gibbons-Lab/2021_microbiome_course_data), a genome-scale metabolic model of an organism or community that the file does not name. It holds 4 reactions and 3 genes.
The model file names no subsystems; reactions are grouped by the subsystem or pathway that their identifiers have in BiGG, VMH, KEGG or MetaCyc, so a group may be only a fragment of its pathway.

1. 2-dehydro-3-deoxy-phosphogluconate aldolase (DDPGA), EC 4.1.3.16, 4.1.3.42
   4 Hydroxy 2 oxoglutarate ⇌ Glyoxylate + Pyruvate  (cytosol)

2. Glyoxylate oxidase (GLXO1)
   Glyoxylate + H2O + NAD+ → 2 H+ + NADH + Oxalate  (cytosol)
   Genes: k141_30_145

3. Serine-glyoxilate aminotransferase (SPT_syn), EC 2.6.1.45
   Glyoxylate + L-Serine ⇌ Glycine + Hydroxypyruvate  (cytosol)

4. (3R)-3-Hydroxybutanoyl-CoA hydro-lyase (HBCHLR), EC 4.2.1.55
   (R)-3-Hydroxybutyryl-CoA ⇌ Crotonoyl-CoA + H2O  (cytosol)
   Genes: k141_39_250 or k141_39_251